One subsystem of . (ModelSEED/MicrobiomeNotebooks), a genome-scale metabolic model of Intestinimonas butyriciproducens: 38 reactions and 11 genes.
The model file names no subsystems; reactions are grouped by the subsystem or pathway that their identifiers have in BiGG, VMH, KEGG or MetaCyc, so a group may be only a fragment of its pathway.

- (R)-3-Hydroxyoctanoyl-[acyl-carrier protein] <-> H2O + (2E)-Octenoyl-[acp] in the cytosol. (3R)-3-Hydroxybutanoyl-[acyl-carrier-protein] hydro-lyase (EC 2.3.1.85, 2.3.1.86, 4.2.1.58), encoded by GDCFAC_04655.
- NADH + H+ + (2E)-Octenoyl-[acp] -> NAD + Octanoyl-ACP in the cytosol. Octanoyl-[acyl-carrier protein]:malonyl-CoA C-acyltransferase(decarboxylating, oxoacyl- and enoyl-reducing) (EC 1.3.1.9, 2.3.1.86), encoded by GDCFAC_04635.
- H2O + Octanoyl-ACP -> H+ + octanoate + ACP in the cytosol. fatty-acyl-ACP hydrolase (EC 3.1.2.-, 3.1.2.14), encoded by GDCFAC_05885.
- CoA + H+ + hexadecanoyl-acp <-> Palmitoyl-CoA + ACP in the cytosol. [Acyl-carrier-protein] acetyltransferase, encoded by GDCFAC_04640.
- H+ + Malonyl-CoA + ACP <-> CoA + Malonyl-acyl-carrierprotein- in the cytosol. Malonyl-CoA:[acyl-carrier-protein] S-malonyltransferase (EC 2.3.1.39, 2.3.1.85, 2.3.1.86), encoded by GDCFAC_04640 and GDCFAC_04625.
- Butyryl-ACP + Malonyl-acyl-carrierprotein- -> CO2 + 3-Oxohexanoyl-[acp] + ACP in the cytosol. butyryl-[acyl-carrier protein]:malonyl-[acyl-carrier-protein] C-acyltransferase (decarboxylating) (EC 2.3.1.179, 2.3.1.180, 2.3.1.41), encoded by GDCFAC_04630 or GDCFAC_04650.
- NADP + D-3-Hydroxyhexanoyl-[acp] <-> NADPH + 3-Oxohexanoyl-[acp] in the cytosol. (3R)-3-Hydroxyhexanoyl-[acyl-carrier-protein]:NADP+ oxidoreductase (EC 1.1.1.100, 2.3.1.85, 2.3.1.86), encoded by GDCFAC_04645 or GDCFAC_04770 or GDCFAC_04645.
- Acetyl-CoA + ACP <-> CoA + Acetyl-ACP in the cytosol. acetyl-CoA:[acyl-carrier-protein] S-acetyltransferase (EC 2.3.1.179, 2.3.1.180, 2.3.1.38), encoded by GDCFAC_04625.
- Malonyl-acyl-carrierprotein- + Acetyl-ACP -> CO2 + Acetoacetyl-ACP + ACP in the cytosol. Acyl-[acyl-carrier-protein]:malonyl-[acyl-carrier-protein] C-acyltransferase (decarboxylating) (EC 2.3.1.179, 2.3.1.180, 2.3.1.41), encoded by GDCFAC_04630 or GDCFAC_04650.
- NADP + (R)-3-Hydroxybutanoyl-[acyl-carrier protein] <-> NADPH + Acetoacetyl-ACP in the cytosol. (3R)-3-Hydroxybutanoyl-[acyl-carrier protein]:NADP+ oxidoreductase (EC 1.1.1.100, 2.3.1.85, 2.3.1.86), encoded by GDCFAC_04645 or GDCFAC_04770 or GDCFAC_04645.
- H+ + Hexanoyl-ACP + Malonyl-acyl-carrierprotein- -> CO2 + 3-oxooctanoyl-acp + ACP in the cytosol. hexanoyl-[acyl-carrier protein]:malonyl-[acyl-carrier-protein] C-acyltransferase (decarboxylating) (EC 2.3.1.179, 2.3.1.180, 2.3.1.41), encoded by GDCFAC_04630 or GDCFAC_04650.
- NADP + (R)-3-Hydroxyoctanoyl-[acyl-carrier protein] <-> NADPH + H+ + 3-oxooctanoyl-acp in the cytosol. (3R)-3-Hydroxyoctanoyl-[acyl-carrier-protein]:NADP+ oxidoreductase (EC 1.1.1.100, 2.3.1.85, 2.3.1.86), encoded by GDCFAC_04645 or GDCFAC_04770 or GDCFAC_04645.
- Acetyl-CoA + Malonyl-acyl-carrierprotein- -> CoA + CO2 + Acetoacetyl-ACP in the cytosol. FabH (EC 2.3.1.180), encoded by GDCFAC_04630.
- Decanoyl-ACP + Malonyl-acyl-carrierprotein- -> CO2 + 3-oxododecanoyl-acp + ACP in the cytosol. Decanoyl-[acyl-carrier protein]:malonyl-[acyl-carrier-protein] C-acyltransferase (decarboxylating) (EC 2.3.1.179, 2.3.1.180, 2.3.1.41), encoded by GDCFAC_04630 or GDCFAC_04650.
- NADP + D-3-Hydroxydodecanoyl-[acp] <-> NADPH + 3-oxododecanoyl-acp in the cytosol. (3R)-3-Hydroxydodecanoyl-[acyl-carrier-protein]:NADP+ oxidoreductase (EC 1.1.1.100, 2.3.1.85, 2.3.1.86), encoded by GDCFAC_04645 or GDCFAC_04770 or GDCFAC_04645.
- Dodecanoyl-ACP + Malonyl-acyl-carrierprotein- -> CO2 + 3-oxotetradecanoyl-acp + ACP in the cytosol. dodecanoyl-[acyl-carrier-protein]:malonyl-[acyl-carrier-protein] C-acyltransferase (decarboxylating) (EC 2.3.1.179, 2.3.1.180, 2.3.1.41), encoded by GDCFAC_04630 or GDCFAC_04650.
- NADP + HMA <-> NADPH + 3-oxotetradecanoyl-acp in the cytosol. (3R)-3-Hydroxytetradecanoyl-[acyl-carrier-protein]:NADP+ oxidoreductase (EC 1.1.1.100, 2.3.1.85, 2.3.1.86), encoded by GDCFAC_04645 or GDCFAC_04770 or GDCFAC_04645.
- Myristoyl-ACP + Malonyl-acyl-carrierprotein- -> CO2 + 3-oxohexadecanoyl-acp + ACP in the cytosol. Tetradecanoyl-[acyl-carrier protein]:malonyl-[acyl-carrier-protein] C-acyltransferase (decarboxylating) (EC 2.3.1.179, 2.3.1.180, 2.3.1.41), encoded by GDCFAC_04630 or GDCFAC_04650.
- NADP + R-3-hydroxypalmitoyl-acyl-carrierprotein- <-> NADPH + 3-oxohexadecanoyl-acp in the cytosol. (3R)-3-Hydroxypalmitoyl-[acyl-carrier-protein]:NADP+ oxidoreductase (EC 1.1.1.100, 2.3.1.85, 2.3.1.86), encoded by GDCFAC_04645 or GDCFAC_04770 or GDCFAC_04645.
- Octanoyl-ACP + Malonyl-acyl-carrierprotein- -> CO2 + 3-oxodecanoyl-acp + ACP in the cytosol. Octanoyl-[acyl-carrier protein]:malonyl-[acyl-carrier-protein] C-acyltransferase (decarboxylating) (EC 2.3.1.179, 2.3.1.180, 2.3.1.41), encoded by GDCFAC_04630 or GDCFAC_04650.
- NADP + (R)-3-Hydroxydecanoyl-[acyl-carrier protein] <-> NADPH + H+ + 3-oxodecanoyl-acp in the cytosol. (3R)-3-Hydroxydecanoyl-[acyl-carrier-protein]:NADP+ oxidoreductase (EC 1.1.1.100, 2.3.1.85, 2.3.1.86), encoded by GDCFAC_04645 or GDCFAC_04770 or GDCFAC_04645.
- (R)-3-Hydroxybutanoyl-[acyl-carrier protein] <-> H2O + But-2-enoyl-[acyl-carrier protein] in the cytosol. (3R)-3-Hydroxybutanoyl-[acyl-carrier-protein] hydro-lyase (EC 4.2.1.58), encoded by GDCFAC_04655.
- NADH + 2 H+ + But-2-enoyl-[acyl-carrier protein] -> NAD + Butyryl-ACP in the cytosol. Butyryl-[acyl-carrier protein]:malonyl-CoA C-acyltransferase(decarboxylating, oxoacyl- and enoyl-reducing) (EC 1.3.1.9, 2.3.1.86), encoded by GDCFAC_04635.
- HMA <-> H2O + (2E)-Tetradecenoyl-[acp] in the cytosol. (3R)-3-Hydroxypalmitoyl-[acyl-carrier-protein] hydro-lyase (EC 2.3.1.85, 2.3.1.86, 4.2.1.59), encoded by GDCFAC_04655.
- NADH + 2 H+ + (2E)-Tetradecenoyl-[acp] -> NAD + Myristoyl-ACP in the cytosol. Tetradecanoyl-[acyl-carrier protein]:malonyl-CoA C-acyltransferase(decarboxylating, oxoacyl- and enoyl-reducing) (EC 1.3.1.9, 2.3.1.86), encoded by GDCFAC_04635.
- D-3-Hydroxyhexanoyl-[acp] <-> H2O + (2E)-Hexenoyl-[acp] in the cytosol. (3R)-3-Hydroxybutanoyl-[acyl-carrier-protein] hydro-lyase (EC 2.3.1.85, 2.3.1.86, 4.2.1.58), encoded by GDCFAC_04655.
- NADH + H+ + (2E)-Hexenoyl-[acp] -> NAD + Hexanoyl-ACP in the cytosol. Hexanoyl-[acyl-carrier protein]:malonyl-CoA C-acyltransferase(decarboxylating, oxoacyl- and enoyl-reducing) (EC 1.3.1.9, 2.3.1.86), encoded by GDCFAC_04635.
- D-3-Hydroxydodecanoyl-[acp] <-> H2O + (2E)-Dodecenoyl-[acp] in the cytosol. (3R)-3-Hydroxybutanoyl-[acyl-carrier-protein] hydro-lyase (EC 2.3.1.85, 2.3.1.86, 4.2.1.58), encoded by GDCFAC_04655.
- NADH + 2 H+ + (2E)-Dodecenoyl-[acp] -> NAD + Dodecanoyl-ACP in the cytosol. Dodecanoyl-[acyl-carrier protein]:malonyl-CoA C-acyltransferase(decarboxylating, oxoacyl- and enoyl-reducing) (EC 1.3.1.9, 2.3.1.86), encoded by GDCFAC_04635.
- H2O + Dodecanoyl-ACP -> H+ + ddca + ACP in the cytosol. Dodecanoyl-[acyl-carrier-protein] hydrolase (EC 3.1.2.14, 3.1.2.21), encoded by GDCFAC_05885.
- ATP + Acetyl-CoA + H2CO3 -> ADP + Phosphate + H+ + Malonyl-CoA in the cytosol. Acetyl-CoA:carbon-dioxide ligase (ADP-forming) (EC 6.4.1.2), encoded by GDCFAC_03185 or GDCFAC_03185.
- R-3-hydroxypalmitoyl-acyl-carrierprotein- <-> H2O + (2E)-Hexadecenoyl-[acp] in the cytosol. (3R)-3-Hydroxypalmitoyl-[acyl-carrier-protein] hydro-lyase (EC 2.3.1.85, 2.3.1.86, 4.2.1.61), encoded by GDCFAC_04655.
- NADH + H+ + (2E)-Hexadecenoyl-[acp] -> NAD + hexadecanoyl-acp in the cytosol. Hexadecanoyl-[acyl-carrier protein]:malonyl-CoA C-acyltransferase(decarboxylating, oxoacyl- and enoyl-reducing) (EC 1.3.1.9, 2.3.1.86), encoded by GDCFAC_04635.
- H2O + hexadecanoyl-acp -> Palmitate + ACP in the cytosol. Oleoyl-[acyl-carrier-protein] hydrolase (EC 2.3.1.85, 3.1.2.14), encoded by GDCFAC_05885.
- ATP + CoA + Palmitate -> PPi + AMP + H+ + Palmitoyl-CoA in the cytosol. Palmitate:CoA ligase (AMP-forming) (EC 6.2.1.3), encoded by GDCFAC_10850.
- (R)-3-Hydroxydecanoyl-[acyl-carrier protein] <-> H2O + H+ + (2E)-Decenoyl-[acp] in the cytosol. (3R)-3-Hydroxybutanoyl-[acyl-carrier-protein] hydro-lyase (EC 2.3.1.85, 2.3.1.86, 4.2.1.58), encoded by GDCFAC_04655.
- NADH + 2 H+ + (2E)-Decenoyl-[acp] -> NAD + Decanoyl-ACP in the cytosol. Decanoyl-[acyl-carrier protein]:malonyl-CoA C-acyltransferase(decarboxylating, oxoacyl- and enoyl-reducing) (EC 1.3.1.9, 2.3.1.86), encoded by GDCFAC_04635.
- H2O + Decanoyl-ACP -> H+ + Decanoate + ACP in the cytosol. fatty-acyl-ACP hydrolase (EC 3.1.2.-, 3.1.2.14), encoded by GDCFAC_05885.

Subsystem: Fatty acid biosynthesis